One subsystem of EMBL GEMs Halomonas campaniensis LS21, a genome-scale metabolic model of Halomonas campaniensis LS21: 13 reactions and 21 genes.
The model file names no subsystems; reactions are grouped by the subsystem or pathway that their identifiers have in BiGG, VMH, KEGG or MetaCyc, so a group may be only a fragment of its pathway.

1. Alanyl aminopeptidase (cys-gly), EC 3.4.13.18
   Cys-Gly + H2O => L-Cysteine + Glycine  (cytosol)
   Genes: WP_038478234.1 or WP_038481288.1 or WP_038481464.1 or WP_038485585.1

2. Cysteine Desulfhydrase, EC 4.4.1.8
   L-Cysteine + H2O => Hydrogen sulfide + Ammonium + Pyruvate  (cytosol)
   Genes: WP_038483723.1

3. Cysteine synthase, EC 2.5.1.65
   O-Acetyl-L-serine + Hydrogen sulfide => Acetate + L-Cysteine + H+  (cytosol)
   Genes: WP_038485174.1

4. Cysteine desulfurase
   L-Cysteine => L-Alanine + Sulfur  (cytosol)
   Genes: WP_038481464.1

5. Sulfate adenyltransferase, EC 2.7.7.4
   ATP + GTP + H2O + Sulfate => Adenosine 5'-phosphosulfate + GDP + Phosphate + Diphosphate  (cytosol)
   Genes: WP_038480378.1 or (WP_038485720.1 and WP_038485724.1) or (WP_038485911.1 and WP_038485914.1)

6. Adenylyl-sulfate kinase, EC 2.7.1.25
   Adenosine 5'-phosphosulfate + ATP => ADP + H+ + 3'-Phosphoadenylyl sulfate  (cytosol)
   Genes: WP_038484855.1

7. Phosphoadenylyl-sulfate reductase (thioredoxin), EC 1.8.4.8
   3'-Phosphoadenylyl sulfate + Reduced thioredoxin => 2 H+ + Adenosine 3',5'-bisphosphate + Sulfite + Oxidized thioredoxin  (cytosol)
   Genes: WP_016914369.1 or WP_038480823.1 or WP_038482849.1

8. 3',5'-bisphosphate nucleotidase, EC 3.1.3.7
   H2O + Adenosine 3',5'-bisphosphate => AMP + Phosphate  (cytosol)
   Genes: WP_038485908.1

9. Sulfite reductase  NADPH2, EC 1.8.1.2
   5 H+ + 3 Nicotinamide adenine dinucleotide phosphate - reduced + Sulfite => 3 H2O + Hydrogen sulfide + 3 Nicotinamide adenine dinucleotide phosphate  (cytosol)
   Genes: WP_038483928.1

10. Phosphoadenylyl-sulfate reductase (glutaredoxin), EC 1.8.4.8
   Glutaredoxin (reduced) + 3'-Phosphoadenylyl sulfate => Glutaredoxin (oxidized) + 2 H+ + Adenosine 3',5'-bisphosphate + Sulfite  (cytosol)
   Genes: WP_038482899.1 or WP_038484415.1

11. Serine O-acetyltransferase, EC 2.3.1.30
   Acetyl-CoA + L-Serine <=> O-Acetyl-L-serine + Coenzyme A  (cytosol)
   Genes: WP_038481470.1

12. O-acetyl-L-serine sulfhydrylase, EC 2.5.1.47
   O-Acetyl-L-serine + Thiosulfate => Acetate + S-Sulfo-L-cysteine  (cytosol)
   Genes: WP_038480172.1 or WP_038485174.1

13. S-sulfo-L-cysteine sulfite lyase
   2 Reduced glutathione + S-Sulfo-L-cysteine => L-Cysteine + Oxidized glutathione + H+ + Sulfite  (cytosol)

Subsystem: Cysteine Metabolism